Model Exported from COBRA Toolbox (Porthmeus/MeMoMe): (95) Transporter- Inorganics
Organism: an organism or community that the file does not name
5 reactions.

reaction | equation | compartment | EC | gene rule | PMID
Htex: proton transport via diffusion (extracellular to periplasm) | H+ [extracellular space] <=> H+ [periplasm] | several | - | - | -
rxn05466: Ammonia transport via diffusion | NH3 [periplasm] => NH3 [cytosol] | several | - | - | -
rxn10473: chlorideion transport out via diffusion | Cl- [extracellular space] <=> Cl- [cytosol] | several | - | - | -
rxn05651: sulfate transport in via proton symport | H+ [extracellular space] + Sulfate [extracellular space] <=> H+ [cytosol] + Sulfate [cytosol] | several | 2.A.53.-.- | - | -
rxn09031: oxygen transport via diffusion (extracellular to periplasm) | O2 [extracellular space] <=> O2 [cytosol] | several | - | - | -